Cardiolipin Biosynthesis CL(20:3(11Z,14Z,17Z)/20:3(11Z,14Z,17Z)/20:5(5Z,8Z,11Z,14Z,17Z)/18:2(9Z,12Z)) (SMP0248722)

Organism: Homo sapiens
Category: Metabolite Pathway / Metabolic

Reactions among these elements
1. Dihydroxyacetone phosphate + NADH => Glycerol 3-phosphate + NAD; catalyst: Glycerol-3-phosphate dehydrogenase [NAD(+)], cytoplasmic (GPD1)

Proteins
Glycerol-3-phosphate dehydrogenase [NAD(+)], cytoplasmic (GPD1, P21695); 1-Acyl-sn-glycerol-3-phosphate acyltransferase epsilon (AGPAT5, Q9NUQ2); Phosphatidate cytidylyltransferase 2 (CDS2, O95674); CDP-diacylglycerol--glycerol-3-phosphate 3-phosphatidyltransferase, mitochondrial (PGS1, Q32NB8); Phosphatidylglycerophosphatase and protein-tyrosine phosphatase 1 (PTPMT1, Q8WUK0); Cardiolipin synthase (CRLS1, Q9UJA2); Glycerol-3-phosphate acyltransferase

Genes in the diagram
GPAM

Metabolites
Coenzyme A; Cytidine monophosphate; Cytidine triphosphate; Dihydroxyacetone phosphate; Eicosatrienoyl-CoA; Glycerol 3-phosphate; Hydrogen Ion; NAD; NADH; PG(16:0/16:0); Phosphate; Pyrophosphate; Water

Summary
Cardiolipin (CL) is an important component of the inner mitochondrial membrane where it constitutes about 20% of the total lipid composition. It is essential for the optimal function of numerous enzymes that are involved in mitochondrial energy metabolism (Wikipedia). Cardiolipin biosynthesis occurs mainly in the mitochondria, but there also exists an alternative synthesis route for CDP-diacylglycerol that takes place in the endoplasmic reticulum. This second route may supplement this pathway. All membrane-localized enzymes are coloured dark green in the image. First, dihydroxyacetone phosphate (or glycerone phosphate) from glycolysis is used by the cytosolic enzyme glycerol-3-phosphate dehydrogenase [NAD(+)] to synthesize sn-glycerol 3-phosphate. Second, the mitochondrial outer membrane enzyme glycerol-3-phosphate acyltransferase esterifies an acyl-group to the sn-1 position of sn-glycerol 3-phosphate to form 1-acyl-sn-glycerol 3-phosphate (lysophosphatidic acid or LPA). Third, the enzyme 1-acyl-sn-glycerol-3-phosphate acyltransferase converts LPA into phosphatidic acid (PA or 1,2-diacyl-sn-glycerol 3-phosphate) by esterifying an acyl-group to the sn-2 position of the glycerol backbone. PA is then transferred to the inner mitochondrial membrane to continue cardiolipin synthesis. Fourth, magnesium-dependent phosphatidate cytidylyltransferase catalyzes the conversion of PA into CDP-diacylglycerol. Fifth, CDP-diacylglycerol--glycerol-3-phosphate 3-phosphatidyltransferase synthesizes phosphatidylglycerophosphate (PGP). Sixth, phosphatidylglycerophosphatase and protein-tyrosine phosphatase dephosphorylates PGP to form phosphatidylglycerol (PG). Last, cardiolipin synthase catalyzes the synthesis of cardiolipin by transferring a phosphatidyl group from a second CDP-diacylglycerol to PG. It requires a divalent metal cation cofactor.

References
PMID 16678169, PMID 22409430, PMID 18238778, PMID 16460752, PMID 24549054, PMID 7772607, PMID 14702039, PMID 17974005